Reactions with no subsystem in an organism or community that the file does not name (part 77 of 107)
Subsystem of modelKMX_COL (edkerk/pcSecYeastSpecies), a genome-scale metabolic model of an organism or community that the file does not name. It holds 17128 reactions and 738 genes.

reaction | equation | compartment | EC | gene rule | PMID
r_KLMA_30705_peptide_translation | 769 ATP + 1538 H2O + 769 GTP + 24 Val-tRNA(Val) + 29 Ile-tRNA(Ile) + 35 Leu-tRNA(Leu) + 5 Trp-tRNA(Trp) + 6 Met-tRNA(Met) + 14 Cys-tRNA(Cys) + 7 His-tRNA(His) + 13 Tyr-tRNA(Tyr) + 22 Ala-tRNA(Ala) + 20 Asn-tRNA(Asn) + 11 Gln-tRNA(Gln) + 18 Gly-tRNA(Gly) + 33 Lys-tRNA(Lys) + 18 Phe-tRNA(Phe) + 13 Pro-tRNA(Pro) + 30 Ser-tRNA(Ser) + 17 Thr-tRNA(Thr) + 26 Asp-tRNA(Asp) + 21 s_0428 + 22 s_0748 → 1538 H+ + 769 ADP + 1538 phosphate + 769 GDP + 24 tRNA(Val), cytoplasmic + 29 tRNA(Ile), cytoplasmic + 35 tRNA(Leu), cytoplasmic + 5 tRNA(Trp), cytoplasmic + 6 tRNA(Met), cytoplasmic + 14 tRNA(Cys), cytoplasmic + 7 tRNA(His), cytoplasmic + 13 tRNA(Tyr), cytoplasmic + 22 tRNA(Ala), cytoplasmic + 20 tRNA(Asn), cytoplasmic + 11 tRNA(Gln), cytoplasmic + 18 tRNA(Gly), cytoplasmic + 33 tRNA(Lys), cytoplasmic + 18 tRNA(Phe), cytoplasmic + 13 tRNA(Pro), cytoplasmic + 30 tRNA(Ser), cytoplasmic + 17 tRNA(Thr), cytoplasmic + 26 tRNA(Asp), cytoplasmic + KLMA 30705 peptide + 21 s_1583 + 22 s_1591 | cytoplasm | - | - | -
r_KLMA_30709_peptide_translation | 1415 ATP + 2830 H2O + 1415 GTP + 49 Val-tRNA(Val) + 47 Ile-tRNA(Ile) + 64 Leu-tRNA(Leu) + 12 Trp-tRNA(Trp) + 13 Met-tRNA(Met) + 6 Cys-tRNA(Cys) + 16 His-tRNA(His) + 26 Tyr-tRNA(Tyr) + 48 Ala-tRNA(Ala) + 37 Asn-tRNA(Asn) + 18 Gln-tRNA(Gln) + 36 Gly-tRNA(Gly) + 67 Lys-tRNA(Lys) + 29 Phe-tRNA(Phe) + 30 Pro-tRNA(Pro) + 34 Ser-tRNA(Ser) + 34 Thr-tRNA(Thr) + 49 Asp-tRNA(Asp) + 35 s_0428 + 57 s_0748 → 2830 H+ + 1415 ADP + 2830 phosphate + 1415 GDP + 49 tRNA(Val), cytoplasmic + 47 tRNA(Ile), cytoplasmic + 64 tRNA(Leu), cytoplasmic + 12 tRNA(Trp), cytoplasmic + 13 tRNA(Met), cytoplasmic + 6 tRNA(Cys), cytoplasmic + 16 tRNA(His), cytoplasmic + 26 tRNA(Tyr), cytoplasmic + 48 tRNA(Ala), cytoplasmic + 37 tRNA(Asn), cytoplasmic + 18 tRNA(Gln), cytoplasmic + 36 tRNA(Gly), cytoplasmic + 67 tRNA(Lys), cytoplasmic + 29 tRNA(Phe), cytoplasmic + 30 tRNA(Pro), cytoplasmic + 34 tRNA(Ser), cytoplasmic + 34 tRNA(Thr), cytoplasmic + 49 tRNA(Asp), cytoplasmic + KLMA 30709 peptide + 35 s_1583 + 57 s_1591 | cytoplasm | - | - | -
r_KLMA_30719_peptide_translation | 1089 ATP + 2178 H2O + 1089 GTP + 30 Val-tRNA(Val) + 34 Ile-tRNA(Ile) + 42 Leu-tRNA(Leu) + 9 Trp-tRNA(Trp) + 15 Met-tRNA(Met) + 10 Cys-tRNA(Cys) + 15 His-tRNA(His) + 22 Tyr-tRNA(Tyr) + 45 Ala-tRNA(Ala) + 27 Asn-tRNA(Asn) + 11 Gln-tRNA(Gln) + 37 Gly-tRNA(Gly) + 30 Lys-tRNA(Lys) + 19 Phe-tRNA(Phe) + 30 Pro-tRNA(Pro) + 38 Ser-tRNA(Ser) + 39 Thr-tRNA(Thr) + 24 Asp-tRNA(Asp) + 24 s_0428 + 43 s_0748 → 2178 H+ + 1089 ADP + 2178 phosphate + 1089 GDP + 30 tRNA(Val), cytoplasmic + 34 tRNA(Ile), cytoplasmic + 42 tRNA(Leu), cytoplasmic + 9 tRNA(Trp), cytoplasmic + 15 tRNA(Met), cytoplasmic + 10 tRNA(Cys), cytoplasmic + 15 tRNA(His), cytoplasmic + 22 tRNA(Tyr), cytoplasmic + 45 tRNA(Ala), cytoplasmic + 27 tRNA(Asn), cytoplasmic + 11 tRNA(Gln), cytoplasmic + 37 tRNA(Gly), cytoplasmic + 30 tRNA(Lys), cytoplasmic + 19 tRNA(Phe), cytoplasmic + 30 tRNA(Pro), cytoplasmic + 38 tRNA(Ser), cytoplasmic + 39 tRNA(Thr), cytoplasmic + 24 tRNA(Asp), cytoplasmic + KLMA 30719 peptide + 24 s_1583 + 43 s_1591 | cytoplasm | - | - | -
r_KLMA_30722_peptide_translation | 1287 ATP + 2574 H2O + 1287 GTP + 52 Val-tRNA(Val) + 32 Ile-tRNA(Ile) + 63 Leu-tRNA(Leu) + 8 Trp-tRNA(Trp) + 18 Met-tRNA(Met) + 5 Cys-tRNA(Cys) + 10 His-tRNA(His) + 26 Tyr-tRNA(Tyr) + 53 Ala-tRNA(Ala) + 25 Asn-tRNA(Asn) + 23 Gln-tRNA(Gln) + 42 Gly-tRNA(Gly) + 46 Lys-tRNA(Lys) + 19 Phe-tRNA(Phe) + 29 Pro-tRNA(Pro) + 50 Ser-tRNA(Ser) + 46 Thr-tRNA(Thr) + 34 Asp-tRNA(Asp) + 30 s_0428 + 32 s_0748 → 2574 H+ + 1287 ADP + 2574 phosphate + 1287 GDP + 52 tRNA(Val), cytoplasmic + 32 tRNA(Ile), cytoplasmic + 63 tRNA(Leu), cytoplasmic + 8 tRNA(Trp), cytoplasmic + 18 tRNA(Met), cytoplasmic + 5 tRNA(Cys), cytoplasmic + 10 tRNA(His), cytoplasmic + 26 tRNA(Tyr), cytoplasmic + 53 tRNA(Ala), cytoplasmic + 25 tRNA(Asn), cytoplasmic + 23 tRNA(Gln), cytoplasmic + 42 tRNA(Gly), cytoplasmic + 46 tRNA(Lys), cytoplasmic + 19 tRNA(Phe), cytoplasmic + 29 tRNA(Pro), cytoplasmic + 50 tRNA(Ser), cytoplasmic + 46 tRNA(Thr), cytoplasmic + 34 tRNA(Asp), cytoplasmic + KLMA 30722 peptide + 30 s_1583 + 32 s_1591 | cytoplasm | - | - | -
r_KLMA_30726_peptide_translation | 427 ATP + 854 H2O + 427 GTP + 19 Val-tRNA(Val) + 20 Ile-tRNA(Ile) + 19 Leu-tRNA(Leu) + 2 Trp-tRNA(Trp) + 2 Met-tRNA(Met) + 6 Cys-tRNA(Cys) + 3 His-tRNA(His) + 5 Tyr-tRNA(Tyr) + 15 Ala-tRNA(Ala) + 15 Asn-tRNA(Asn) + 8 Gln-tRNA(Gln) + 11 Gly-tRNA(Gly) + 10 Lys-tRNA(Lys) + 13 Phe-tRNA(Phe) + 6 Pro-tRNA(Pro) + 17 Ser-tRNA(Ser) + 11 Thr-tRNA(Thr) + 9 Asp-tRNA(Asp) + 8 s_0428 + 14 s_0748 → 854 H+ + 427 ADP + 854 phosphate + 427 GDP + 19 tRNA(Val), cytoplasmic + 20 tRNA(Ile), cytoplasmic + 19 tRNA(Leu), cytoplasmic + 2 tRNA(Trp), cytoplasmic + 2 tRNA(Met), cytoplasmic + 6 tRNA(Cys), cytoplasmic + 3 tRNA(His), cytoplasmic + 5 tRNA(Tyr), cytoplasmic + 15 tRNA(Ala), cytoplasmic + 15 tRNA(Asn), cytoplasmic + 8 tRNA(Gln), cytoplasmic + 11 tRNA(Gly), cytoplasmic + 10 tRNA(Lys), cytoplasmic + 13 tRNA(Phe), cytoplasmic + 6 tRNA(Pro), cytoplasmic + 17 tRNA(Ser), cytoplasmic + 11 tRNA(Thr), cytoplasmic + 9 tRNA(Asp), cytoplasmic + KLMA 30726 peptide + 8 s_1583 + 14 s_1591 | cytoplasm | - | - | -
r_KLMA_30728_peptide_translation | 1135 ATP + 2270 H2O + 1135 GTP + 45 Val-tRNA(Val) + 34 Ile-tRNA(Ile) + 43 Leu-tRNA(Leu) + 9 Trp-tRNA(Trp) + 23 Met-tRNA(Met) + 11 Cys-tRNA(Cys) + 10 His-tRNA(His) + 29 Tyr-tRNA(Tyr) + 48 Ala-tRNA(Ala) + 24 Asn-tRNA(Asn) + 13 Gln-tRNA(Gln) + 41 Gly-tRNA(Gly) + 29 Lys-tRNA(Lys) + 41 Phe-tRNA(Phe) + 23 Pro-tRNA(Pro) + 49 Ser-tRNA(Ser) + 29 Thr-tRNA(Thr) + 14 Asp-tRNA(Asp) + 20 s_0428 + 32 s_0748 → 2270 H+ + 1135 ADP + 2270 phosphate + 1135 GDP + 45 tRNA(Val), cytoplasmic + 34 tRNA(Ile), cytoplasmic + 43 tRNA(Leu), cytoplasmic + 9 tRNA(Trp), cytoplasmic + 23 tRNA(Met), cytoplasmic + 11 tRNA(Cys), cytoplasmic + 10 tRNA(His), cytoplasmic + 29 tRNA(Tyr), cytoplasmic + 48 tRNA(Ala), cytoplasmic + 24 tRNA(Asn), cytoplasmic + 13 tRNA(Gln), cytoplasmic + 41 tRNA(Gly), cytoplasmic + 29 tRNA(Lys), cytoplasmic + 41 tRNA(Phe), cytoplasmic + 23 tRNA(Pro), cytoplasmic + 49 tRNA(Ser), cytoplasmic + 29 tRNA(Thr), cytoplasmic + 14 tRNA(Asp), cytoplasmic + KLMA 30728 peptide + 20 s_1583 + 32 s_1591 | cytoplasm | - | - | -
r_KLMA_40003_peptide_translation | 969 ATP + 1938 H2O + 969 GTP + 26 Val-tRNA(Val) + 25 Ile-tRNA(Ile) + 44 Leu-tRNA(Leu) + 6 Trp-tRNA(Trp) + 8 Met-tRNA(Met) + Cys-tRNA(Cys) + 9 His-tRNA(His) + 21 Tyr-tRNA(Tyr) + 45 Ala-tRNA(Ala) + 37 Asn-tRNA(Asn) + 11 Gln-tRNA(Gln) + 25 Gly-tRNA(Gly) + 24 Lys-tRNA(Lys) + 18 Phe-tRNA(Phe) + 18 Pro-tRNA(Pro) + 54 Ser-tRNA(Ser) + 45 Thr-tRNA(Thr) + 39 Asp-tRNA(Asp) + 10 s_0428 + 18 s_0748 → 1938 H+ + 969 ADP + 1938 phosphate + 969 GDP + 26 tRNA(Val), cytoplasmic + 25 tRNA(Ile), cytoplasmic + 44 tRNA(Leu), cytoplasmic + 6 tRNA(Trp), cytoplasmic + 8 tRNA(Met), cytoplasmic + tRNA(Cys), cytoplasmic + 9 tRNA(His), cytoplasmic + 21 tRNA(Tyr), cytoplasmic + 45 tRNA(Ala), cytoplasmic + 37 tRNA(Asn), cytoplasmic + 11 tRNA(Gln), cytoplasmic + 25 tRNA(Gly), cytoplasmic + 24 tRNA(Lys), cytoplasmic + 18 tRNA(Phe), cytoplasmic + 18 tRNA(Pro), cytoplasmic + 54 tRNA(Ser), cytoplasmic + 45 tRNA(Thr), cytoplasmic + 39 tRNA(Asp), cytoplasmic + KLMA 40003 peptide + 10 s_1583 + 18 s_1591 | cytoplasm | - | - | -
r_KLMA_40006_peptide_translation | 1021 ATP + 2042 H2O + 1021 GTP + 27 Val-tRNA(Val) + 42 Ile-tRNA(Ile) + 54 Leu-tRNA(Leu) + 6 Trp-tRNA(Trp) + 14 Met-tRNA(Met) + 9 Cys-tRNA(Cys) + 3 His-tRNA(His) + 30 Tyr-tRNA(Tyr) + 37 Ala-tRNA(Ala) + 24 Asn-tRNA(Asn) + 12 Gln-tRNA(Gln) + 39 Gly-tRNA(Gly) + 29 Lys-tRNA(Lys) + 32 Phe-tRNA(Phe) + 14 Pro-tRNA(Pro) + 43 Ser-tRNA(Ser) + 32 Thr-tRNA(Thr) + 16 Asp-tRNA(Asp) + 20 s_0428 + 27 s_0748 → 2042 H+ + 1021 ADP + 2042 phosphate + 1021 GDP + 27 tRNA(Val), cytoplasmic + 42 tRNA(Ile), cytoplasmic + 54 tRNA(Leu), cytoplasmic + 6 tRNA(Trp), cytoplasmic + 14 tRNA(Met), cytoplasmic + 9 tRNA(Cys), cytoplasmic + 3 tRNA(His), cytoplasmic + 30 tRNA(Tyr), cytoplasmic + 37 tRNA(Ala), cytoplasmic + 24 tRNA(Asn), cytoplasmic + 12 tRNA(Gln), cytoplasmic + 39 tRNA(Gly), cytoplasmic + 29 tRNA(Lys), cytoplasmic + 32 tRNA(Phe), cytoplasmic + 14 tRNA(Pro), cytoplasmic + 43 tRNA(Ser), cytoplasmic + 32 tRNA(Thr), cytoplasmic + 16 tRNA(Asp), cytoplasmic + KLMA 40006 peptide + 20 s_1583 + 27 s_1591 | cytoplasm | - | - | -
r_KLMA_40007_peptide_translation | 2575 ATP + 5150 H2O + 2575 GTP + 84 Val-tRNA(Val) + 101 Ile-tRNA(Ile) + 112 Leu-tRNA(Leu) + 5 Trp-tRNA(Trp) + 28 Met-tRNA(Met) + 18 Cys-tRNA(Cys) + 24 His-tRNA(His) + 29 Tyr-tRNA(Tyr) + 74 Ala-tRNA(Ala) + 65 Asn-tRNA(Asn) + 33 Gln-tRNA(Gln) + 117 Gly-tRNA(Gly) + 77 Lys-tRNA(Lys) + 55 Phe-tRNA(Phe) + 58 Pro-tRNA(Pro) + 104 Ser-tRNA(Ser) + 87 Thr-tRNA(Thr) + 80 Asp-tRNA(Asp) + 56 s_0428 + 80 s_0748 → 5150 H+ + 2575 ADP + 5150 phosphate + 2575 GDP + 84 tRNA(Val), cytoplasmic + 101 tRNA(Ile), cytoplasmic + 112 tRNA(Leu), cytoplasmic + 5 tRNA(Trp), cytoplasmic + 28 tRNA(Met), cytoplasmic + 18 tRNA(Cys), cytoplasmic + 24 tRNA(His), cytoplasmic + 29 tRNA(Tyr), cytoplasmic + 74 tRNA(Ala), cytoplasmic + 65 tRNA(Asn), cytoplasmic + 33 tRNA(Gln), cytoplasmic + 117 tRNA(Gly), cytoplasmic + 77 tRNA(Lys), cytoplasmic + 55 tRNA(Phe), cytoplasmic + 58 tRNA(Pro), cytoplasmic + 104 tRNA(Ser), cytoplasmic + 87 tRNA(Thr), cytoplasmic + 80 tRNA(Asp), cytoplasmic + KLMA 40007 peptide + 56 s_1583 + 80 s_1591 | cytoplasm | - | - | -
r_KLMA_40009_peptide_translation | 1385 ATP + 2770 H2O + 1385 GTP + 62 Val-tRNA(Val) + 57 Ile-tRNA(Ile) + 68 Leu-tRNA(Leu) + 16 Trp-tRNA(Trp) + 16 Met-tRNA(Met) + 10 Cys-tRNA(Cys) + 9 His-tRNA(His) + 23 Tyr-tRNA(Tyr) + 63 Ala-tRNA(Ala) + 29 Asn-tRNA(Asn) + 11 Gln-tRNA(Gln) + 58 Gly-tRNA(Gly) + 28 Lys-tRNA(Lys) + 53 Phe-tRNA(Phe) + 19 Pro-tRNA(Pro) + 66 Ser-tRNA(Ser) + 38 Thr-tRNA(Thr) + 22 Asp-tRNA(Asp) + 19 s_0428 + 25 s_0748 → 2770 H+ + 1385 ADP + 2770 phosphate + 1385 GDP + 62 tRNA(Val), cytoplasmic + 57 tRNA(Ile), cytoplasmic + 68 tRNA(Leu), cytoplasmic + 16 tRNA(Trp), cytoplasmic + 16 tRNA(Met), cytoplasmic + 10 tRNA(Cys), cytoplasmic + 9 tRNA(His), cytoplasmic + 23 tRNA(Tyr), cytoplasmic + 63 tRNA(Ala), cytoplasmic + 29 tRNA(Asn), cytoplasmic + 11 tRNA(Gln), cytoplasmic + 58 tRNA(Gly), cytoplasmic + 28 tRNA(Lys), cytoplasmic + 53 tRNA(Phe), cytoplasmic + 19 tRNA(Pro), cytoplasmic + 66 tRNA(Ser), cytoplasmic + 38 tRNA(Thr), cytoplasmic + 22 tRNA(Asp), cytoplasmic + KLMA 40009 peptide + 19 s_1583 + 25 s_1591 | cytoplasm | - | - | -
r_KLMA_40016_peptide_translation | 893 ATP + 1786 H2O + 893 GTP + 32 Val-tRNA(Val) + 28 Ile-tRNA(Ile) + 45 Leu-tRNA(Leu) + 6 Trp-tRNA(Trp) + 10 Met-tRNA(Met) + 4 Cys-tRNA(Cys) + 6 His-tRNA(His) + 21 Tyr-tRNA(Tyr) + 40 Ala-tRNA(Ala) + 10 Asn-tRNA(Asn) + 9 Gln-tRNA(Gln) + 32 Gly-tRNA(Gly) + 35 Lys-tRNA(Lys) + 11 Phe-tRNA(Phe) + 21 Pro-tRNA(Pro) + 39 Ser-tRNA(Ser) + 23 Thr-tRNA(Thr) + 31 Asp-tRNA(Asp) + 14 s_0428 + 29 s_0748 → 1786 H+ + 893 ADP + 1786 phosphate + 893 GDP + 32 tRNA(Val), cytoplasmic + 28 tRNA(Ile), cytoplasmic + 45 tRNA(Leu), cytoplasmic + 6 tRNA(Trp), cytoplasmic + 10 tRNA(Met), cytoplasmic + 4 tRNA(Cys), cytoplasmic + 6 tRNA(His), cytoplasmic + 21 tRNA(Tyr), cytoplasmic + 40 tRNA(Ala), cytoplasmic + 10 tRNA(Asn), cytoplasmic + 9 tRNA(Gln), cytoplasmic + 32 tRNA(Gly), cytoplasmic + 35 tRNA(Lys), cytoplasmic + 11 tRNA(Phe), cytoplasmic + 21 tRNA(Pro), cytoplasmic + 39 tRNA(Ser), cytoplasmic + 23 tRNA(Thr), cytoplasmic + 31 tRNA(Asp), cytoplasmic + KLMA 40016 peptide + 14 s_1583 + 29 s_1591 | cytoplasm | - | - | -
r_KLMA_40018_peptide_translation | 2595 ATP + 5190 H2O + 2595 GTP + 91 Val-tRNA(Val) + 101 Ile-tRNA(Ile) + 105 Leu-tRNA(Leu) + 6 Trp-tRNA(Trp) + 26 Met-tRNA(Met) + 17 Cys-tRNA(Cys) + 31 His-tRNA(His) + 27 Tyr-tRNA(Tyr) + 81 Ala-tRNA(Ala) + 65 Asn-tRNA(Asn) + 43 Gln-tRNA(Gln) + 115 Gly-tRNA(Gly) + 66 Lys-tRNA(Lys) + 57 Phe-tRNA(Phe) + 60 Pro-tRNA(Pro) + 99 Ser-tRNA(Ser) + 82 Thr-tRNA(Thr) + 84 Asp-tRNA(Asp) + 60 s_0428 + 81 s_0748 → 5190 H+ + 2595 ADP + 5190 phosphate + 2595 GDP + 91 tRNA(Val), cytoplasmic + 101 tRNA(Ile), cytoplasmic + 105 tRNA(Leu), cytoplasmic + 6 tRNA(Trp), cytoplasmic + 26 tRNA(Met), cytoplasmic + 17 tRNA(Cys), cytoplasmic + 31 tRNA(His), cytoplasmic + 27 tRNA(Tyr), cytoplasmic + 81 tRNA(Ala), cytoplasmic + 65 tRNA(Asn), cytoplasmic + 43 tRNA(Gln), cytoplasmic + 115 tRNA(Gly), cytoplasmic + 66 tRNA(Lys), cytoplasmic + 57 tRNA(Phe), cytoplasmic + 60 tRNA(Pro), cytoplasmic + 99 tRNA(Ser), cytoplasmic + 82 tRNA(Thr), cytoplasmic + 84 tRNA(Asp), cytoplasmic + KLMA 40018 peptide + 60 s_1583 + 81 s_1591 | cytoplasm | - | - | -
r_KLMA_40019_peptide_translation | 1125 ATP + 2250 H2O + 1125 GTP + 45 Val-tRNA(Val) + 52 Ile-tRNA(Ile) + 60 Leu-tRNA(Leu) + 13 Trp-tRNA(Trp) + 11 Met-tRNA(Met) + 9 Cys-tRNA(Cys) + 6 His-tRNA(His) + 22 Tyr-tRNA(Tyr) + 39 Ala-tRNA(Ala) + 27 Asn-tRNA(Asn) + 18 Gln-tRNA(Gln) + 28 Gly-tRNA(Gly) + 32 Lys-tRNA(Lys) + 36 Phe-tRNA(Phe) + 19 Pro-tRNA(Pro) + 50 Ser-tRNA(Ser) + 35 Thr-tRNA(Thr) + 20 Asp-tRNA(Asp) + 14 s_0428 + 26 s_0748 → 2250 H+ + 1125 ADP + 2250 phosphate + 1125 GDP + 45 tRNA(Val), cytoplasmic + 52 tRNA(Ile), cytoplasmic + 60 tRNA(Leu), cytoplasmic + 13 tRNA(Trp), cytoplasmic + 11 tRNA(Met), cytoplasmic + 9 tRNA(Cys), cytoplasmic + 6 tRNA(His), cytoplasmic + 22 tRNA(Tyr), cytoplasmic + 39 tRNA(Ala), cytoplasmic + 27 tRNA(Asn), cytoplasmic + 18 tRNA(Gln), cytoplasmic + 28 tRNA(Gly), cytoplasmic + 32 tRNA(Lys), cytoplasmic + 36 tRNA(Phe), cytoplasmic + 19 tRNA(Pro), cytoplasmic + 50 tRNA(Ser), cytoplasmic + 35 tRNA(Thr), cytoplasmic + 20 tRNA(Asp), cytoplasmic + KLMA 40019 peptide + 14 s_1583 + 26 s_1591 | cytoplasm | - | - | -
r_KLMA_40026_peptide_translation | 705 ATP + 1410 H2O + 705 GTP + 26 Val-tRNA(Val) + 24 Ile-tRNA(Ile) + 30 Leu-tRNA(Leu) + 5 Trp-tRNA(Trp) + 7 Met-tRNA(Met) + 2 Cys-tRNA(Cys) + 13 His-tRNA(His) + 9 Tyr-tRNA(Tyr) + 32 Ala-tRNA(Ala) + 16 Asn-tRNA(Asn) + 15 Gln-tRNA(Gln) + 24 Gly-tRNA(Gly) + 23 Lys-tRNA(Lys) + 17 Phe-tRNA(Phe) + 20 Pro-tRNA(Pro) + 20 Ser-tRNA(Ser) + 19 Thr-tRNA(Thr) + 21 Asp-tRNA(Asp) + 12 s_0428 + 17 s_0748 → 1410 H+ + 705 ADP + 1410 phosphate + 705 GDP + 26 tRNA(Val), cytoplasmic + 24 tRNA(Ile), cytoplasmic + 30 tRNA(Leu), cytoplasmic + 5 tRNA(Trp), cytoplasmic + 7 tRNA(Met), cytoplasmic + 2 tRNA(Cys), cytoplasmic + 13 tRNA(His), cytoplasmic + 9 tRNA(Tyr), cytoplasmic + 32 tRNA(Ala), cytoplasmic + 16 tRNA(Asn), cytoplasmic + 15 tRNA(Gln), cytoplasmic + 24 tRNA(Gly), cytoplasmic + 23 tRNA(Lys), cytoplasmic + 17 tRNA(Phe), cytoplasmic + 20 tRNA(Pro), cytoplasmic + 20 tRNA(Ser), cytoplasmic + 19 tRNA(Thr), cytoplasmic + 21 tRNA(Asp), cytoplasmic + KLMA 40026 peptide + 12 s_1583 + 17 s_1591 | cytoplasm | - | - | -
r_KLMA_40044_peptide_translation | 667 ATP + 1334 H2O + 667 GTP + 29 Val-tRNA(Val) + 18 Ile-tRNA(Ile) + 21 Leu-tRNA(Leu) + 5 Trp-tRNA(Trp) + 8 Met-tRNA(Met) + 10 Cys-tRNA(Cys) + 16 His-tRNA(His) + 12 Tyr-tRNA(Tyr) + 14 Ala-tRNA(Ala) + 11 Asn-tRNA(Asn) + 16 Gln-tRNA(Gln) + 26 Gly-tRNA(Gly) + 19 Lys-tRNA(Lys) + 9 Phe-tRNA(Phe) + 12 Pro-tRNA(Pro) + 17 Ser-tRNA(Ser) + 20 Thr-tRNA(Thr) + 29 Asp-tRNA(Asp) + 21 s_0428 + 20 s_0748 → 1334 H+ + 667 ADP + 1334 phosphate + 667 GDP + 29 tRNA(Val), cytoplasmic + 18 tRNA(Ile), cytoplasmic + 21 tRNA(Leu), cytoplasmic + 5 tRNA(Trp), cytoplasmic + 8 tRNA(Met), cytoplasmic + 10 tRNA(Cys), cytoplasmic + 16 tRNA(His), cytoplasmic + 12 tRNA(Tyr), cytoplasmic + 14 tRNA(Ala), cytoplasmic + 11 tRNA(Asn), cytoplasmic + 16 tRNA(Gln), cytoplasmic + 26 tRNA(Gly), cytoplasmic + 19 tRNA(Lys), cytoplasmic + 9 tRNA(Phe), cytoplasmic + 12 tRNA(Pro), cytoplasmic + 17 tRNA(Ser), cytoplasmic + 20 tRNA(Thr), cytoplasmic + 29 tRNA(Asp), cytoplasmic + KLMA 40044 peptide + 21 s_1583 + 20 s_1591 | cytoplasm | - | - | -
r_KLMA_40046_peptide_translation | 955 ATP + 1910 H2O + 955 GTP + 32 Val-tRNA(Val) + 32 Ile-tRNA(Ile) + 35 Leu-tRNA(Leu) + 3 Trp-tRNA(Trp) + 15 Met-tRNA(Met) + 4 Cys-tRNA(Cys) + 15 His-tRNA(His) + 16 Tyr-tRNA(Tyr) + 35 Ala-tRNA(Ala) + 27 Asn-tRNA(Asn) + 16 Gln-tRNA(Gln) + 31 Gly-tRNA(Gly) + 27 Lys-tRNA(Lys) + 11 Phe-tRNA(Phe) + 29 Pro-tRNA(Pro) + 47 Ser-tRNA(Ser) + 22 Thr-tRNA(Thr) + 28 Asp-tRNA(Asp) + 23 s_0428 + 29 s_0748 → 1910 H+ + 955 ADP + 1910 phosphate + 955 GDP + 32 tRNA(Val), cytoplasmic + 32 tRNA(Ile), cytoplasmic + 35 tRNA(Leu), cytoplasmic + 3 tRNA(Trp), cytoplasmic + 15 tRNA(Met), cytoplasmic + 4 tRNA(Cys), cytoplasmic + 15 tRNA(His), cytoplasmic + 16 tRNA(Tyr), cytoplasmic + 35 tRNA(Ala), cytoplasmic + 27 tRNA(Asn), cytoplasmic + 16 tRNA(Gln), cytoplasmic + 31 tRNA(Gly), cytoplasmic + 27 tRNA(Lys), cytoplasmic + 11 tRNA(Phe), cytoplasmic + 29 tRNA(Pro), cytoplasmic + 47 tRNA(Ser), cytoplasmic + 22 tRNA(Thr), cytoplasmic + 28 tRNA(Asp), cytoplasmic + KLMA 40046 peptide + 23 s_1583 + 29 s_1591 | cytoplasm | - | - | -
r_KLMA_40047_peptide_translation | 835 ATP + 1670 H2O + 835 GTP + 31 Val-tRNA(Val) + 24 Ile-tRNA(Ile) + 36 Leu-tRNA(Leu) + 4 Trp-tRNA(Trp) + 10 Met-tRNA(Met) + 12 Cys-tRNA(Cys) + 9 His-tRNA(His) + 12 Tyr-tRNA(Tyr) + 36 Ala-tRNA(Ala) + 24 Asn-tRNA(Asn) + 11 Gln-tRNA(Gln) + 33 Gly-tRNA(Gly) + 33 Lys-tRNA(Lys) + 13 Phe-tRNA(Phe) + 14 Pro-tRNA(Pro) + 35 Ser-tRNA(Ser) + 23 Thr-tRNA(Thr) + 23 Asp-tRNA(Asp) + 14 s_0428 + 20 s_0748 → 1670 H+ + 835 ADP + 1670 phosphate + 835 GDP + 31 tRNA(Val), cytoplasmic + 24 tRNA(Ile), cytoplasmic + 36 tRNA(Leu), cytoplasmic + 4 tRNA(Trp), cytoplasmic + 10 tRNA(Met), cytoplasmic + 12 tRNA(Cys), cytoplasmic + 9 tRNA(His), cytoplasmic + 12 tRNA(Tyr), cytoplasmic + 36 tRNA(Ala), cytoplasmic + 24 tRNA(Asn), cytoplasmic + 11 tRNA(Gln), cytoplasmic + 33 tRNA(Gly), cytoplasmic + 33 tRNA(Lys), cytoplasmic + 13 tRNA(Phe), cytoplasmic + 14 tRNA(Pro), cytoplasmic + 35 tRNA(Ser), cytoplasmic + 23 tRNA(Thr), cytoplasmic + 23 tRNA(Asp), cytoplasmic + KLMA 40047 peptide + 14 s_1583 + 20 s_1591 | cytoplasm | - | - | -
r_KLMA_40053_peptide_translation | 1159 ATP + 2318 H2O + 1159 GTP + 34 Val-tRNA(Val) + 51 Ile-tRNA(Ile) + 67 Leu-tRNA(Leu) + 7 Trp-tRNA(Trp) + 11 Met-tRNA(Met) + 10 Cys-tRNA(Cys) + 11 His-tRNA(His) + 26 Tyr-tRNA(Tyr) + 26 Ala-tRNA(Ala) + 32 Asn-tRNA(Asn) + 25 Gln-tRNA(Gln) + 28 Gly-tRNA(Gly) + 23 Lys-tRNA(Lys) + 26 Phe-tRNA(Phe) + 28 Pro-tRNA(Pro) + 48 Ser-tRNA(Ser) + 33 Thr-tRNA(Thr) + 35 Asp-tRNA(Asp) + 28 s_0428 + 30 s_0748 → 2318 H+ + 1159 ADP + 2318 phosphate + 1159 GDP + 34 tRNA(Val), cytoplasmic + 51 tRNA(Ile), cytoplasmic + 67 tRNA(Leu), cytoplasmic + 7 tRNA(Trp), cytoplasmic + 11 tRNA(Met), cytoplasmic + 10 tRNA(Cys), cytoplasmic + 11 tRNA(His), cytoplasmic + 26 tRNA(Tyr), cytoplasmic + 26 tRNA(Ala), cytoplasmic + 32 tRNA(Asn), cytoplasmic + 25 tRNA(Gln), cytoplasmic + 28 tRNA(Gly), cytoplasmic + 23 tRNA(Lys), cytoplasmic + 26 tRNA(Phe), cytoplasmic + 28 tRNA(Pro), cytoplasmic + 48 tRNA(Ser), cytoplasmic + 33 tRNA(Thr), cytoplasmic + 35 tRNA(Asp), cytoplasmic + KLMA 40053 peptide + 28 s_1583 + 30 s_1591 | cytoplasm | - | - | -
r_KLMA_40055_peptide_translation | 679 ATP + 1358 H2O + 679 GTP + 34 Val-tRNA(Val) + 22 Ile-tRNA(Ile) + 40 Leu-tRNA(Leu) + 2 Trp-tRNA(Trp) + 7 Met-tRNA(Met) + 2 Cys-tRNA(Cys) + 9 His-tRNA(His) + 8 Tyr-tRNA(Tyr) + 23 Ala-tRNA(Ala) + 8 Asn-tRNA(Asn) + 10 Gln-tRNA(Gln) + 28 Gly-tRNA(Gly) + 28 Lys-tRNA(Lys) + 12 Phe-tRNA(Phe) + 16 Pro-tRNA(Pro) + 27 Ser-tRNA(Ser) + 14 Thr-tRNA(Thr) + 19 Asp-tRNA(Asp) + 13 s_0428 + 17 s_0748 → 1358 H+ + 679 ADP + 1358 phosphate + 679 GDP + 34 tRNA(Val), cytoplasmic + 22 tRNA(Ile), cytoplasmic + 40 tRNA(Leu), cytoplasmic + 2 tRNA(Trp), cytoplasmic + 7 tRNA(Met), cytoplasmic + 2 tRNA(Cys), cytoplasmic + 9 tRNA(His), cytoplasmic + 8 tRNA(Tyr), cytoplasmic + 23 tRNA(Ala), cytoplasmic + 8 tRNA(Asn), cytoplasmic + 10 tRNA(Gln), cytoplasmic + 28 tRNA(Gly), cytoplasmic + 28 tRNA(Lys), cytoplasmic + 12 tRNA(Phe), cytoplasmic + 16 tRNA(Pro), cytoplasmic + 27 tRNA(Ser), cytoplasmic + 14 tRNA(Thr), cytoplasmic + 19 tRNA(Asp), cytoplasmic + KLMA 40055 peptide + 13 s_1583 + 17 s_1591 | cytoplasm | - | - | -
r_KLMA_40070_peptide_translation | 969 ATP + 1938 H2O + 969 GTP + 43 Val-tRNA(Val) + 50 Ile-tRNA(Ile) + 59 Leu-tRNA(Leu) + 5 Trp-tRNA(Trp) + 12 Met-tRNA(Met) + 7 Cys-tRNA(Cys) + 7 His-tRNA(His) + 19 Tyr-tRNA(Tyr) + 40 Ala-tRNA(Ala) + 13 Asn-tRNA(Asn) + 11 Gln-tRNA(Gln) + 30 Gly-tRNA(Gly) + 25 Lys-tRNA(Lys) + 31 Phe-tRNA(Phe) + 18 Pro-tRNA(Pro) + 42 Ser-tRNA(Ser) + 28 Thr-tRNA(Thr) + 15 Asp-tRNA(Asp) + 9 s_0428 + 20 s_0748 → 1938 H+ + 969 ADP + 1938 phosphate + 969 GDP + 43 tRNA(Val), cytoplasmic + 50 tRNA(Ile), cytoplasmic + 59 tRNA(Leu), cytoplasmic + 5 tRNA(Trp), cytoplasmic + 12 tRNA(Met), cytoplasmic + 7 tRNA(Cys), cytoplasmic + 7 tRNA(His), cytoplasmic + 19 tRNA(Tyr), cytoplasmic + 40 tRNA(Ala), cytoplasmic + 13 tRNA(Asn), cytoplasmic + 11 tRNA(Gln), cytoplasmic + 30 tRNA(Gly), cytoplasmic + 25 tRNA(Lys), cytoplasmic + 31 tRNA(Phe), cytoplasmic + 18 tRNA(Pro), cytoplasmic + 42 tRNA(Ser), cytoplasmic + 28 tRNA(Thr), cytoplasmic + 15 tRNA(Asp), cytoplasmic + KLMA 40070 peptide + 9 s_1583 + 20 s_1591 | cytoplasm | - | - | -
r_KLMA_40081_peptide_translation | 1183 ATP + 2366 H2O + 1183 GTP + 46 Val-tRNA(Val) + 33 Ile-tRNA(Ile) + 55 Leu-tRNA(Leu) + 6 Trp-tRNA(Trp) + 8 Met-tRNA(Met) + 6 Cys-tRNA(Cys) + 12 His-tRNA(His) + 19 Tyr-tRNA(Tyr) + 63 Ala-tRNA(Ala) + 25 Asn-tRNA(Asn) + 20 Gln-tRNA(Gln) + 34 Gly-tRNA(Gly) + 43 Lys-tRNA(Lys) + 22 Phe-tRNA(Phe) + 31 Pro-tRNA(Pro) + 41 Ser-tRNA(Ser) + 26 Thr-tRNA(Thr) + 38 Asp-tRNA(Asp) + 28 s_0428 + 35 s_0748 → 2366 H+ + 1183 ADP + 2366 phosphate + 1183 GDP + 46 tRNA(Val), cytoplasmic + 33 tRNA(Ile), cytoplasmic + 55 tRNA(Leu), cytoplasmic + 6 tRNA(Trp), cytoplasmic + 8 tRNA(Met), cytoplasmic + 6 tRNA(Cys), cytoplasmic + 12 tRNA(His), cytoplasmic + 19 tRNA(Tyr), cytoplasmic + 63 tRNA(Ala), cytoplasmic + 25 tRNA(Asn), cytoplasmic + 20 tRNA(Gln), cytoplasmic + 34 tRNA(Gly), cytoplasmic + 43 tRNA(Lys), cytoplasmic + 22 tRNA(Phe), cytoplasmic + 31 tRNA(Pro), cytoplasmic + 41 tRNA(Ser), cytoplasmic + 26 tRNA(Thr), cytoplasmic + 38 tRNA(Asp), cytoplasmic + KLMA 40081 peptide + 28 s_1583 + 35 s_1591 | cytoplasm | - | - | -
r_KLMA_40083_peptide_translation | 943 ATP + 1886 H2O + 943 GTP + 31 Val-tRNA(Val) + 27 Ile-tRNA(Ile) + 45 Leu-tRNA(Leu) + 6 Trp-tRNA(Trp) + 10 Met-tRNA(Met) + 6 Cys-tRNA(Cys) + 16 His-tRNA(His) + 15 Tyr-tRNA(Tyr) + 41 Ala-tRNA(Ala) + 21 Asn-tRNA(Asn) + 16 Gln-tRNA(Gln) + 30 Gly-tRNA(Gly) + 29 Lys-tRNA(Lys) + 17 Phe-tRNA(Phe) + 28 Pro-tRNA(Pro) + 42 Ser-tRNA(Ser) + 21 Thr-tRNA(Thr) + 21 Asp-tRNA(Asp) + 21 s_0428 + 28 s_0748 → 1886 H+ + 943 ADP + 1886 phosphate + 943 GDP + 31 tRNA(Val), cytoplasmic + 27 tRNA(Ile), cytoplasmic + 45 tRNA(Leu), cytoplasmic + 6 tRNA(Trp), cytoplasmic + 10 tRNA(Met), cytoplasmic + 6 tRNA(Cys), cytoplasmic + 16 tRNA(His), cytoplasmic + 15 tRNA(Tyr), cytoplasmic + 41 tRNA(Ala), cytoplasmic + 21 tRNA(Asn), cytoplasmic + 16 tRNA(Gln), cytoplasmic + 30 tRNA(Gly), cytoplasmic + 29 tRNA(Lys), cytoplasmic + 17 tRNA(Phe), cytoplasmic + 28 tRNA(Pro), cytoplasmic + 42 tRNA(Ser), cytoplasmic + 21 tRNA(Thr), cytoplasmic + 21 tRNA(Asp), cytoplasmic + KLMA 40083 peptide + 21 s_1583 + 28 s_1591 | cytoplasm | - | - | -
r_KLMA_40084_peptide_translation | 1141 ATP + 2282 H2O + 1141 GTP + 42 Val-tRNA(Val) + 41 Ile-tRNA(Ile) + 86 Leu-tRNA(Leu) + 11 Trp-tRNA(Trp) + 16 Met-tRNA(Met) + 11 Cys-tRNA(Cys) + 11 His-tRNA(His) + 16 Tyr-tRNA(Tyr) + 30 Ala-tRNA(Ala) + 15 Asn-tRNA(Asn) + 22 Gln-tRNA(Gln) + 45 Gly-tRNA(Gly) + 17 Lys-tRNA(Lys) + 33 Phe-tRNA(Phe) + 22 Pro-tRNA(Pro) + 66 Ser-tRNA(Ser) + 39 Thr-tRNA(Thr) + 18 Asp-tRNA(Asp) + 17 s_0428 + 12 s_0748 → 2282 H+ + 1141 ADP + 2282 phosphate + 1141 GDP + 42 tRNA(Val), cytoplasmic + 41 tRNA(Ile), cytoplasmic + 86 tRNA(Leu), cytoplasmic + 11 tRNA(Trp), cytoplasmic + 16 tRNA(Met), cytoplasmic + 11 tRNA(Cys), cytoplasmic + 11 tRNA(His), cytoplasmic + 16 tRNA(Tyr), cytoplasmic + 30 tRNA(Ala), cytoplasmic + 15 tRNA(Asn), cytoplasmic + 22 tRNA(Gln), cytoplasmic + 45 tRNA(Gly), cytoplasmic + 17 tRNA(Lys), cytoplasmic + 33 tRNA(Phe), cytoplasmic + 22 tRNA(Pro), cytoplasmic + 66 tRNA(Ser), cytoplasmic + 39 tRNA(Thr), cytoplasmic + 18 tRNA(Asp), cytoplasmic + KLMA 40084 peptide + 17 s_1583 + 12 s_1591 | cytoplasm | - | - | -
r_KLMA_40087_peptide_translation | 1241 ATP + 2482 H2O + 1241 GTP + 54 Val-tRNA(Val) + 42 Ile-tRNA(Ile) + 65 Leu-tRNA(Leu) + 21 Trp-tRNA(Trp) + 14 Met-tRNA(Met) + 9 Cys-tRNA(Cys) + 8 His-tRNA(His) + 33 Tyr-tRNA(Tyr) + 60 Ala-tRNA(Ala) + 11 Asn-tRNA(Asn) + 24 Gln-tRNA(Gln) + 41 Gly-tRNA(Gly) + 28 Lys-tRNA(Lys) + 31 Phe-tRNA(Phe) + 25 Pro-tRNA(Pro) + 48 Ser-tRNA(Ser) + 40 Thr-tRNA(Thr) + 22 Asp-tRNA(Asp) + 23 s_0428 + 21 s_0748 → 2482 H+ + 1241 ADP + 2482 phosphate + 1241 GDP + 54 tRNA(Val), cytoplasmic + 42 tRNA(Ile), cytoplasmic + 65 tRNA(Leu), cytoplasmic + 21 tRNA(Trp), cytoplasmic + 14 tRNA(Met), cytoplasmic + 9 tRNA(Cys), cytoplasmic + 8 tRNA(His), cytoplasmic + 33 tRNA(Tyr), cytoplasmic + 60 tRNA(Ala), cytoplasmic + 11 tRNA(Asn), cytoplasmic + 24 tRNA(Gln), cytoplasmic + 41 tRNA(Gly), cytoplasmic + 28 tRNA(Lys), cytoplasmic + 31 tRNA(Phe), cytoplasmic + 25 tRNA(Pro), cytoplasmic + 48 tRNA(Ser), cytoplasmic + 40 tRNA(Thr), cytoplasmic + 22 tRNA(Asp), cytoplasmic + KLMA 40087 peptide + 23 s_1583 + 21 s_1591 | cytoplasm | - | - | -
r_KLMA_40090_peptide_translation | 459 ATP + 918 H2O + 459 GTP + 15 Val-tRNA(Val) + 11 Ile-tRNA(Ile) + 21 Leu-tRNA(Leu) + 3 Trp-tRNA(Trp) + 8 Met-tRNA(Met) + 9 His-tRNA(His) + 5 Tyr-tRNA(Tyr) + 19 Ala-tRNA(Ala) + 11 Asn-tRNA(Asn) + 11 Gln-tRNA(Gln) + 19 Gly-tRNA(Gly) + 11 Lys-tRNA(Lys) + 17 Phe-tRNA(Phe) + 15 Pro-tRNA(Pro) + 16 Ser-tRNA(Ser) + 10 Thr-tRNA(Thr) + 11 Asp-tRNA(Asp) + 6 s_0428 + 11 s_0748 → 918 H+ + 459 ADP + 918 phosphate + 459 GDP + 15 tRNA(Val), cytoplasmic + 11 tRNA(Ile), cytoplasmic + 21 tRNA(Leu), cytoplasmic + 3 tRNA(Trp), cytoplasmic + 8 tRNA(Met), cytoplasmic + 9 tRNA(His), cytoplasmic + 5 tRNA(Tyr), cytoplasmic + 19 tRNA(Ala), cytoplasmic + 11 tRNA(Asn), cytoplasmic + 11 tRNA(Gln), cytoplasmic + 19 tRNA(Gly), cytoplasmic + 11 tRNA(Lys), cytoplasmic + 17 tRNA(Phe), cytoplasmic + 15 tRNA(Pro), cytoplasmic + 16 tRNA(Ser), cytoplasmic + 10 tRNA(Thr), cytoplasmic + 11 tRNA(Asp), cytoplasmic + KLMA 40090 peptide + 6 s_1583 + 11 s_1591 | cytoplasm | - | - | -
r_KLMA_40096_peptide_translation | 1155 ATP + 2310 H2O + 1155 GTP + 38 Val-tRNA(Val) + 51 Ile-tRNA(Ile) + 53 Leu-tRNA(Leu) + 8 Trp-tRNA(Trp) + 15 Met-tRNA(Met) + 7 Cys-tRNA(Cys) + 10 His-tRNA(His) + 30 Tyr-tRNA(Tyr) + 50 Ala-tRNA(Ala) + 22 Asn-tRNA(Asn) + 14 Gln-tRNA(Gln) + 45 Gly-tRNA(Gly) + 17 Lys-tRNA(Lys) + 48 Phe-tRNA(Phe) + 37 Pro-tRNA(Pro) + 38 Ser-tRNA(Ser) + 33 Thr-tRNA(Thr) + 19 Asp-tRNA(Asp) + 20 s_0428 + 22 s_0748 → 2310 H+ + 1155 ADP + 2310 phosphate + 1155 GDP + 38 tRNA(Val), cytoplasmic + 51 tRNA(Ile), cytoplasmic + 53 tRNA(Leu), cytoplasmic + 8 tRNA(Trp), cytoplasmic + 15 tRNA(Met), cytoplasmic + 7 tRNA(Cys), cytoplasmic + 10 tRNA(His), cytoplasmic + 30 tRNA(Tyr), cytoplasmic + 50 tRNA(Ala), cytoplasmic + 22 tRNA(Asn), cytoplasmic + 14 tRNA(Gln), cytoplasmic + 45 tRNA(Gly), cytoplasmic + 17 tRNA(Lys), cytoplasmic + 48 tRNA(Phe), cytoplasmic + 37 tRNA(Pro), cytoplasmic + 38 tRNA(Ser), cytoplasmic + 33 tRNA(Thr), cytoplasmic + 19 tRNA(Asp), cytoplasmic + KLMA 40096 peptide + 20 s_1583 + 22 s_1591 | cytoplasm | - | - | -
r_KLMA_40102_peptide_translation | 699 ATP + 1398 H2O + 699 GTP + 33 Val-tRNA(Val) + 24 Ile-tRNA(Ile) + 26 Leu-tRNA(Leu) + 5 Trp-tRNA(Trp) + 7 Met-tRNA(Met) + 8 Cys-tRNA(Cys) + 6 His-tRNA(His) + 13 Tyr-tRNA(Tyr) + 35 Ala-tRNA(Ala) + 13 Asn-tRNA(Asn) + 10 Gln-tRNA(Gln) + 37 Gly-tRNA(Gly) + 25 Lys-tRNA(Lys) + 8 Phe-tRNA(Phe) + 13 Pro-tRNA(Pro) + 22 Ser-tRNA(Ser) + 16 Thr-tRNA(Thr) + 20 Asp-tRNA(Asp) + 8 s_0428 + 20 s_0748 → 1398 H+ + 699 ADP + 1398 phosphate + 699 GDP + 33 tRNA(Val), cytoplasmic + 24 tRNA(Ile), cytoplasmic + 26 tRNA(Leu), cytoplasmic + 5 tRNA(Trp), cytoplasmic + 7 tRNA(Met), cytoplasmic + 8 tRNA(Cys), cytoplasmic + 6 tRNA(His), cytoplasmic + 13 tRNA(Tyr), cytoplasmic + 35 tRNA(Ala), cytoplasmic + 13 tRNA(Asn), cytoplasmic + 10 tRNA(Gln), cytoplasmic + 37 tRNA(Gly), cytoplasmic + 25 tRNA(Lys), cytoplasmic + 8 tRNA(Phe), cytoplasmic + 13 tRNA(Pro), cytoplasmic + 22 tRNA(Ser), cytoplasmic + 16 tRNA(Thr), cytoplasmic + 20 tRNA(Asp), cytoplasmic + KLMA 40102 peptide + 8 s_1583 + 20 s_1591 | cytoplasm | - | - | -
r_KLMA_40103_peptide_translation | 1793 ATP + 3586 H2O + 1793 GTP + 69 Val-tRNA(Val) + 55 Ile-tRNA(Ile) + 79 Leu-tRNA(Leu) + 23 Trp-tRNA(Trp) + 18 Met-tRNA(Met) + 15 Cys-tRNA(Cys) + 27 His-tRNA(His) + 47 Tyr-tRNA(Tyr) + 46 Ala-tRNA(Ala) + 52 Asn-tRNA(Asn) + 25 Gln-tRNA(Gln) + 48 Gly-tRNA(Gly) + 56 Lys-tRNA(Lys) + 63 Phe-tRNA(Phe) + 30 Pro-tRNA(Pro) + 78 Ser-tRNA(Ser) + 55 Thr-tRNA(Thr) + 47 Asp-tRNA(Asp) + 30 s_0428 + 33 s_0748 → 3586 H+ + 1793 ADP + 3586 phosphate + 1793 GDP + 69 tRNA(Val), cytoplasmic + 55 tRNA(Ile), cytoplasmic + 79 tRNA(Leu), cytoplasmic + 23 tRNA(Trp), cytoplasmic + 18 tRNA(Met), cytoplasmic + 15 tRNA(Cys), cytoplasmic + 27 tRNA(His), cytoplasmic + 47 tRNA(Tyr), cytoplasmic + 46 tRNA(Ala), cytoplasmic + 52 tRNA(Asn), cytoplasmic + 25 tRNA(Gln), cytoplasmic + 48 tRNA(Gly), cytoplasmic + 56 tRNA(Lys), cytoplasmic + 63 tRNA(Phe), cytoplasmic + 30 tRNA(Pro), cytoplasmic + 78 tRNA(Ser), cytoplasmic + 55 tRNA(Thr), cytoplasmic + 47 tRNA(Asp), cytoplasmic + KLMA 40103 peptide + 30 s_1583 + 33 s_1591 | cytoplasm | - | - | -
r_KLMA_40105_peptide_translation | 981 ATP + 1962 H2O + 981 GTP + 39 Val-tRNA(Val) + 22 Ile-tRNA(Ile) + 27 Leu-tRNA(Leu) + 18 Trp-tRNA(Trp) + 9 Met-tRNA(Met) + 4 Cys-tRNA(Cys) + 10 His-tRNA(His) + 21 Tyr-tRNA(Tyr) + 27 Ala-tRNA(Ala) + 31 Asn-tRNA(Asn) + 29 Gln-tRNA(Gln) + 39 Gly-tRNA(Gly) + 31 Lys-tRNA(Lys) + 26 Phe-tRNA(Phe) + 17 Pro-tRNA(Pro) + 46 Ser-tRNA(Ser) + 22 Thr-tRNA(Thr) + 40 Asp-tRNA(Asp) + 15 s_0428 + 17 s_0748 → 1962 H+ + 981 ADP + 1962 phosphate + 981 GDP + 39 tRNA(Val), cytoplasmic + 22 tRNA(Ile), cytoplasmic + 27 tRNA(Leu), cytoplasmic + 18 tRNA(Trp), cytoplasmic + 9 tRNA(Met), cytoplasmic + 4 tRNA(Cys), cytoplasmic + 10 tRNA(His), cytoplasmic + 21 tRNA(Tyr), cytoplasmic + 27 tRNA(Ala), cytoplasmic + 31 tRNA(Asn), cytoplasmic + 29 tRNA(Gln), cytoplasmic + 39 tRNA(Gly), cytoplasmic + 31 tRNA(Lys), cytoplasmic + 26 tRNA(Phe), cytoplasmic + 17 tRNA(Pro), cytoplasmic + 46 tRNA(Ser), cytoplasmic + 22 tRNA(Thr), cytoplasmic + 40 tRNA(Asp), cytoplasmic + KLMA 40105 peptide + 15 s_1583 + 17 s_1591 | cytoplasm | - | - | -
r_KLMA_40107_peptide_translation | 747 ATP + 1494 H2O + 747 GTP + 21 Val-tRNA(Val) + 30 Ile-tRNA(Ile) + 35 Leu-tRNA(Leu) + 3 Trp-tRNA(Trp) + 8 Met-tRNA(Met) + 7 Cys-tRNA(Cys) + 6 His-tRNA(His) + 9 Tyr-tRNA(Tyr) + 26 Ala-tRNA(Ala) + 15 Asn-tRNA(Asn) + 15 Gln-tRNA(Gln) + 33 Gly-tRNA(Gly) + 25 Lys-tRNA(Lys) + 10 Phe-tRNA(Phe) + 15 Pro-tRNA(Pro) + 22 Ser-tRNA(Ser) + 18 Thr-tRNA(Thr) + 31 Asp-tRNA(Asp) + 23 s_0428 + 21 s_0748 → 1494 H+ + 747 ADP + 1494 phosphate + 747 GDP + 21 tRNA(Val), cytoplasmic + 30 tRNA(Ile), cytoplasmic + 35 tRNA(Leu), cytoplasmic + 3 tRNA(Trp), cytoplasmic + 8 tRNA(Met), cytoplasmic + 7 tRNA(Cys), cytoplasmic + 6 tRNA(His), cytoplasmic + 9 tRNA(Tyr), cytoplasmic + 26 tRNA(Ala), cytoplasmic + 15 tRNA(Asn), cytoplasmic + 15 tRNA(Gln), cytoplasmic + 33 tRNA(Gly), cytoplasmic + 25 tRNA(Lys), cytoplasmic + 10 tRNA(Phe), cytoplasmic + 15 tRNA(Pro), cytoplasmic + 22 tRNA(Ser), cytoplasmic + 18 tRNA(Thr), cytoplasmic + 31 tRNA(Asp), cytoplasmic + KLMA 40107 peptide + 23 s_1583 + 21 s_1591 | cytoplasm | - | - | -
r_KLMA_40110_peptide_translation | 1007 ATP + 2014 H2O + 1007 GTP + 37 Val-tRNA(Val) + 23 Ile-tRNA(Ile) + 48 Leu-tRNA(Leu) + 3 Trp-tRNA(Trp) + 12 Met-tRNA(Met) + 5 Cys-tRNA(Cys) + 11 His-tRNA(His) + 16 Tyr-tRNA(Tyr) + 48 Ala-tRNA(Ala) + 24 Asn-tRNA(Asn) + 25 Gln-tRNA(Gln) + 24 Gly-tRNA(Gly) + 38 Lys-tRNA(Lys) + 23 Phe-tRNA(Phe) + 25 Pro-tRNA(Pro) + 37 Ser-tRNA(Ser) + 28 Thr-tRNA(Thr) + 27 Asp-tRNA(Asp) + 18 s_0428 + 31 s_0748 → 2014 H+ + 1007 ADP + 2014 phosphate + 1007 GDP + 37 tRNA(Val), cytoplasmic + 23 tRNA(Ile), cytoplasmic + 48 tRNA(Leu), cytoplasmic + 3 tRNA(Trp), cytoplasmic + 12 tRNA(Met), cytoplasmic + 5 tRNA(Cys), cytoplasmic + 11 tRNA(His), cytoplasmic + 16 tRNA(Tyr), cytoplasmic + 48 tRNA(Ala), cytoplasmic + 24 tRNA(Asn), cytoplasmic + 25 tRNA(Gln), cytoplasmic + 24 tRNA(Gly), cytoplasmic + 38 tRNA(Lys), cytoplasmic + 23 tRNA(Phe), cytoplasmic + 25 tRNA(Pro), cytoplasmic + 37 tRNA(Ser), cytoplasmic + 28 tRNA(Thr), cytoplasmic + 27 tRNA(Asp), cytoplasmic + KLMA 40110 peptide + 18 s_1583 + 31 s_1591 | cytoplasm | - | - | -
r_KLMA_40111_peptide_translation | 771 ATP + 1542 H2O + 771 GTP + 24 Val-tRNA(Val) + 28 Ile-tRNA(Ile) + 39 Leu-tRNA(Leu) + 8 Trp-tRNA(Trp) + 8 Met-tRNA(Met) + 2 Cys-tRNA(Cys) + 22 His-tRNA(His) + 26 Tyr-tRNA(Tyr) + 21 Ala-tRNA(Ala) + 17 Asn-tRNA(Asn) + 8 Gln-tRNA(Gln) + 14 Gly-tRNA(Gly) + 27 Lys-tRNA(Lys) + 29 Phe-tRNA(Phe) + 18 Pro-tRNA(Pro) + 24 Ser-tRNA(Ser) + 23 Thr-tRNA(Thr) + 16 Asp-tRNA(Asp) + 11 s_0428 + 20 s_0748 → 1542 H+ + 771 ADP + 1542 phosphate + 771 GDP + 24 tRNA(Val), cytoplasmic + 28 tRNA(Ile), cytoplasmic + 39 tRNA(Leu), cytoplasmic + 8 tRNA(Trp), cytoplasmic + 8 tRNA(Met), cytoplasmic + 2 tRNA(Cys), cytoplasmic + 22 tRNA(His), cytoplasmic + 26 tRNA(Tyr), cytoplasmic + 21 tRNA(Ala), cytoplasmic + 17 tRNA(Asn), cytoplasmic + 8 tRNA(Gln), cytoplasmic + 14 tRNA(Gly), cytoplasmic + 27 tRNA(Lys), cytoplasmic + 29 tRNA(Phe), cytoplasmic + 18 tRNA(Pro), cytoplasmic + 24 tRNA(Ser), cytoplasmic + 23 tRNA(Thr), cytoplasmic + 16 tRNA(Asp), cytoplasmic + KLMA 40111 peptide + 11 s_1583 + 20 s_1591 | cytoplasm | - | - | -
r_KLMA_40115_peptide_translation | 649 ATP + 1298 H2O + 649 GTP + 18 Val-tRNA(Val) + 14 Ile-tRNA(Ile) + 28 Leu-tRNA(Leu) + 7 Trp-tRNA(Trp) + 11 Met-tRNA(Met) + 3 Cys-tRNA(Cys) + 12 His-tRNA(His) + 11 Tyr-tRNA(Tyr) + 14 Ala-tRNA(Ala) + 12 Asn-tRNA(Asn) + 10 Gln-tRNA(Gln) + 25 Gly-tRNA(Gly) + 18 Lys-tRNA(Lys) + 15 Phe-tRNA(Phe) + 20 Pro-tRNA(Pro) + 14 Ser-tRNA(Ser) + 23 Thr-tRNA(Thr) + 24 Asp-tRNA(Asp) + 21 s_0428 + 24 s_0748 → 1298 H+ + 649 ADP + 1298 phosphate + 649 GDP + 18 tRNA(Val), cytoplasmic + 14 tRNA(Ile), cytoplasmic + 28 tRNA(Leu), cytoplasmic + 7 tRNA(Trp), cytoplasmic + 11 tRNA(Met), cytoplasmic + 3 tRNA(Cys), cytoplasmic + 12 tRNA(His), cytoplasmic + 11 tRNA(Tyr), cytoplasmic + 14 tRNA(Ala), cytoplasmic + 12 tRNA(Asn), cytoplasmic + 10 tRNA(Gln), cytoplasmic + 25 tRNA(Gly), cytoplasmic + 18 tRNA(Lys), cytoplasmic + 15 tRNA(Phe), cytoplasmic + 20 tRNA(Pro), cytoplasmic + 14 tRNA(Ser), cytoplasmic + 23 tRNA(Thr), cytoplasmic + 24 tRNA(Asp), cytoplasmic + KLMA 40115 peptide + 21 s_1583 + 24 s_1591 | cytoplasm | - | - | -
r_KLMA_40122_peptide_translation | 1303 ATP + 2606 H2O + 1303 GTP + 37 Val-tRNA(Val) + 37 Ile-tRNA(Ile) + 55 Leu-tRNA(Leu) + 2 Trp-tRNA(Trp) + 25 Met-tRNA(Met) + 8 Cys-tRNA(Cys) + 17 His-tRNA(His) + 20 Tyr-tRNA(Tyr) + 39 Ala-tRNA(Ala) + 27 Asn-tRNA(Asn) + 24 Gln-tRNA(Gln) + 34 Gly-tRNA(Gly) + 54 Lys-tRNA(Lys) + 34 Phe-tRNA(Phe) + 36 Pro-tRNA(Pro) + 30 Ser-tRNA(Ser) + 36 Thr-tRNA(Thr) + 39 Asp-tRNA(Asp) + 37 s_0428 + 60 s_0748 → 2606 H+ + 1303 ADP + 2606 phosphate + 1303 GDP + 37 tRNA(Val), cytoplasmic + 37 tRNA(Ile), cytoplasmic + 55 tRNA(Leu), cytoplasmic + 2 tRNA(Trp), cytoplasmic + 25 tRNA(Met), cytoplasmic + 8 tRNA(Cys), cytoplasmic + 17 tRNA(His), cytoplasmic + 20 tRNA(Tyr), cytoplasmic + 39 tRNA(Ala), cytoplasmic + 27 tRNA(Asn), cytoplasmic + 24 tRNA(Gln), cytoplasmic + 34 tRNA(Gly), cytoplasmic + 54 tRNA(Lys), cytoplasmic + 34 tRNA(Phe), cytoplasmic + 36 tRNA(Pro), cytoplasmic + 30 tRNA(Ser), cytoplasmic + 36 tRNA(Thr), cytoplasmic + 39 tRNA(Asp), cytoplasmic + KLMA 40122 peptide + 37 s_1583 + 60 s_1591 | cytoplasm | - | - | -
r_KLMA_40123_peptide_translation | 1243 ATP + 2486 H2O + 1243 GTP + 47 Val-tRNA(Val) + 52 Ile-tRNA(Ile) + 62 Leu-tRNA(Leu) + 12 Trp-tRNA(Trp) + 13 Met-tRNA(Met) + 9 Cys-tRNA(Cys) + 12 His-tRNA(His) + 30 Tyr-tRNA(Tyr) + 48 Ala-tRNA(Ala) + 25 Asn-tRNA(Asn) + 14 Gln-tRNA(Gln) + 53 Gly-tRNA(Gly) + 32 Lys-tRNA(Lys) + 37 Phe-tRNA(Phe) + 23 Pro-tRNA(Pro) + 43 Ser-tRNA(Ser) + 27 Thr-tRNA(Thr) + 27 Asp-tRNA(Asp) + 25 s_0428 + 30 s_0748 → 2486 H+ + 1243 ADP + 2486 phosphate + 1243 GDP + 47 tRNA(Val), cytoplasmic + 52 tRNA(Ile), cytoplasmic + 62 tRNA(Leu), cytoplasmic + 12 tRNA(Trp), cytoplasmic + 13 tRNA(Met), cytoplasmic + 9 tRNA(Cys), cytoplasmic + 12 tRNA(His), cytoplasmic + 30 tRNA(Tyr), cytoplasmic + 48 tRNA(Ala), cytoplasmic + 25 tRNA(Asn), cytoplasmic + 14 tRNA(Gln), cytoplasmic + 53 tRNA(Gly), cytoplasmic + 32 tRNA(Lys), cytoplasmic + 37 tRNA(Phe), cytoplasmic + 23 tRNA(Pro), cytoplasmic + 43 tRNA(Ser), cytoplasmic + 27 tRNA(Thr), cytoplasmic + 27 tRNA(Asp), cytoplasmic + KLMA 40123 peptide + 25 s_1583 + 30 s_1591 | cytoplasm | - | - | -
r_KLMA_40124_peptide_translation | 709 ATP + 1418 H2O + 709 GTP + 20 Val-tRNA(Val) + 18 Ile-tRNA(Ile) + 25 Leu-tRNA(Leu) + 4 Trp-tRNA(Trp) + 10 Met-tRNA(Met) + 7 Cys-tRNA(Cys) + 11 His-tRNA(His) + 10 Tyr-tRNA(Tyr) + 16 Ala-tRNA(Ala) + 20 Asn-tRNA(Asn) + 17 Gln-tRNA(Gln) + 19 Gly-tRNA(Gly) + 22 Lys-tRNA(Lys) + 16 Phe-tRNA(Phe) + 14 Pro-tRNA(Pro) + 24 Ser-tRNA(Ser) + 28 Thr-tRNA(Thr) + 20 Asp-tRNA(Asp) + 26 s_0428 + 27 s_0748 → 1418 H+ + 709 ADP + 1418 phosphate + 709 GDP + 20 tRNA(Val), cytoplasmic + 18 tRNA(Ile), cytoplasmic + 25 tRNA(Leu), cytoplasmic + 4 tRNA(Trp), cytoplasmic + 10 tRNA(Met), cytoplasmic + 7 tRNA(Cys), cytoplasmic + 11 tRNA(His), cytoplasmic + 10 tRNA(Tyr), cytoplasmic + 16 tRNA(Ala), cytoplasmic + 20 tRNA(Asn), cytoplasmic + 17 tRNA(Gln), cytoplasmic + 19 tRNA(Gly), cytoplasmic + 22 tRNA(Lys), cytoplasmic + 16 tRNA(Phe), cytoplasmic + 14 tRNA(Pro), cytoplasmic + 24 tRNA(Ser), cytoplasmic + 28 tRNA(Thr), cytoplasmic + 20 tRNA(Asp), cytoplasmic + KLMA 40124 peptide + 26 s_1583 + 27 s_1591 | cytoplasm | - | - | -